model_bp3 (SystemsBioinformatics/pub-data): Alanine, aspartate and glutamate metabolism
Organism: an organism or community that the file does not name
19 reactions and 26 genes.

- L-Aspartate + Carbamoyl phosphate <-> Orthophosphate + N-Carbamoyl-L-aspartate in the C 00001. R01397 (Carbamoylphosphate+L-Aspartate<=>Orthophosphate+N-Carbamoyl-L-aspartate), encoded by BP2562 or BP0321.
- NADP+ + (S)-1-Pyrroline-5-carboxylate + 2 H2O <-> L-Glutamate + NADPH + H+ in the C 00001. R00708 ((S)-1-Pyrroline-5-carboxylate+NADP++2H2O<=>L-Glutamate+NADPH+H+), encoded by BP0429.
- 2 L-Glutamate + NADP+ <-> 2-Oxoglutarate + L-Glutamine + NADPH + H+ in the C 00001. R00114 (2L-Glutamate+NADP+<=>L-Glutamine+2-Oxoglutarate+NADPH+H+), encoded by BP3753 or BP2926 or BP3754.
- L-Glutamate + ATP + Ammonia <-> L-Glutamine + Orthophosphate + ADP in the C 00001. R00253 (ATP+L-Glutamate+Ammonia<=>ADP+Orthophosphate+L-Glutamine), encoded by BP1596.
- L-Aspartate + L-Glutamine + ATP + H2O <-> L-Glutamate + Diphosphate + AMP + L-Asparagine in the C 00001. R00578 (ATP+L-Aspartate+L-Glutamine+H2O<=>AMP+Diphosphate+L-Asparagine+L-Glutamate), encoded by BP3146.
- L-Glutamate + NADP+ + H2O <-> 2-Oxoglutarate + NADPH + Ammonia + H+ in the C 00001. R00248 (L-Glutamate+NADP++H2O<=>2-Oxoglutarate+Ammonia+NADPH+H+), encoded by BP3754 or BP2926 or BP3753.
- L-Aspartate + 2-Oxoglutarate <-> L-Glutamate + Oxaloacetate in the C 00001. R00355 (L-Aspartate+2-Oxoglutarate<=>Oxaloacetate+L-Glutamate), encoded by BP2292 or BP1319.
- L-Glutamine + D-Fructose 6-phosphate <-> L-Glutamate + D-Glucosamine 6-phosphate in the C 00001. R00768 (L-Glutamine+D-Fructose6-phosphate<=>L-Glutamate+D-Glucosamine6-phosphate), encoded by BP0666.
- L-Glutamine + H2O <-> L-Glutamate + Ammonia in the C 00001. R00256 (L-Glutamine+H2O<=>L-Glutamate+Ammonia), encoded by BP3754 or BP3521 or BP1437 or BP3146 or BP2389 or BP2926 or BP3753 or BP2624.
- 2-Oxoglutarate + 4-Aminobutanoate <-> L-Glutamate + Succinate semialdehyde in the C 00001. R01648 (4-Aminobutanoate+2-Oxoglutarate<=>Succinatesemialdehyde+L-Glutamate), encoded by BP2298 or BP1977.
- NADP+ + Succinate semialdehyde + H2O <-> NADPH + Succinate + H+ in the C 00001. R00714 (Succinatesemialdehyde+NADP++H2O<=>Succinate+NADPH+H+), encoded by BP1976 or BP0757 or BP3624 or BP0919.
- Succinate semialdehyde + NAD+ + H2O <-> Succinate + NADH + H+ in the C 00001. R00713 (Succinatesemialdehyde+NAD++H2O<=>Succinate+NADH+H+), encoded by BP1976 or BP0919 or BP0757.
- L-Aspartate + ATP + Ammonia <-> Diphosphate + AMP + L-Asparagine in the C 00001. R00483 (ATP+L-Aspartate+Ammonia<=>AMP+Diphosphate+L-Asparagine), encoded by BP3146.
- NAD+ + (S)-1-Pyrroline-5-carboxylate + 2 H2O <-> NADH + L-Glutamate + H+ in the C 00002. R00707 ((S)-1-Pyrroline-5-carboxylate+NAD++2H2O<=>L-Glutamate+NADH+H+), encoded by BP0429.
- Glyoxylate + L-Alanine <-> Glycine + Pyruvate in the C 00001. R00369 (L-Alanine+Glyoxylate<=>Pyruvate+Glycine), encoded by BP3685.
- N-(L-Arginino)succinate <-> Fumarate + L-Arginine in the C 00001. R01086 (N-(L-Arginino)succinate<=>Fumarate+L-Arginine), encoded by BP2702.
- N6-(1,2-Dicarboxyethyl)-AMP <-> AMP + Fumarate in the C 00001. R01083 (N6-(1,2-Dicarboxyethyl)-AMP<=>Fumarate+AMP), encoded by BP2890.
- L-Aspartate <-> D-Aspartate in the C 00001. R00491 (L-Aspartate<=>D-Aspartate), encoded by BP0053.
- L-Aspartate + IMP + GTP <-> GDP + Orthophosphate + N6-(1,2-Dicarboxyethyl)-AMP in the C 00001. R01135 (GTP+IMP+L-Aspartate<=>GDP+Orthophosphate+N6-(1,2-Dicarboxyethyl)-AMP), encoded by BP2188.